v4.1.2 (Halion1/dFBA-Y.lipo): Pyrimidine metabolism
Organism: Yarrowia lipolytica
77 reactions and 29 genes.

reaction | equation | compartment | EC | gene rule | PMID
y000227: ATPase, cytosolic | ATP [cytoplasm] + H2O [cytoplasm] → ADP [cytoplasm] + H+ [extracellular] + phosphate [cytoplasm] | several | 3.6.1.5, 3.6.3.6 | YALI0B22066g | 10409709
y000250: carbamoyl-phosphate synthase (glutamine-hydrolysing) | 2 ATP + bicarbonate + H2O + L-glutamine → 2 ADP + carbamoyl phosphate + 2 H+ + L-glutamate + phosphate | cytoplasm | 2.1.3.2, 6.3.5.5 | YALI0E09493g or (YALI0C23969g and YALI0D07370g) | -
y000214: aspartate carbamoyltransferase | carbamoyl phosphate + L-aspartate → H+ + N-carbamoyl-L-aspartate + phosphate | cytoplasm | 2.1.3.2, 6.3.5.5 | YALI0C23969g or YALI0D07370g or YALI0E09493g | -
y000349: dihydroorotase | (S)-dihydroorotate + H2O ⇌ H+ + N-carbamoyl-L-aspartate | cytoplasm | 3.5.2.3 | YALI0F22781g | 2897615
y000314: cytidine deaminase | cytidine + H+ + H2O → ammonium + uridine | cytoplasm | 3.5.4.5 | YALI0D17072g | -
y001077: uridine kinase (ATP:uridine) | ATP + uridine → ADP + H+ + UMP | cytoplasm | 2.7.1.48 | YALI0E31009g | -
y001072: UMP kinase | ATP + UMP → ADP + UDP | cytoplasm | 2.7.4.14 | YALI0F09339g | -
y200025: UTP:uridine 5'-phosphotransferase | uridine + UTP ⇌ H+ + UDP + UMP | cytoplasm | 2.7.1.48 | YALI0E31009g | -
y200026: ITP:uridine 5'-phosphotransferase | ITP + uridine ⇌ H+ + IDP + UMP | cytoplasm | 2.7.1.48 | YALI0E31009g | -
y000793: nucleoside diphosphatase | H2O + IDP → H+ + IMP + phosphate | cytoplasm | 3.6.1.5 | YALI0C19712g | -
y000801: nucleoside diphosphate kinase | ATP + IDP → ADP + ITP | cytoplasm | 2.7.4.6 | YALI0F09229g | -
y000807: nucleoside triphosphatase | H2O + ITP → H+ + IDP + phosphate | cytoplasm | 3.6.1.5 | YALI0C19712g | -
y200024: ITP:cytidine 5'-phosphotransferase | cytidine + ITP ⇌ CMP + H+ + IDP | cytoplasm | 2.7.1.48 | YALI0E31009g | -
y200028: dATP:uridine 5'-phosphotransferase | dATP + uridine ⇌ dADP + H+ + UMP | cytoplasm | 2.7.1.48 | YALI0E31009g | -
y000796: nucleoside diphosphate kinase | ATP + dADP → ADP + dATP | cytoplasm | 2.7.4.6 | YALI0F09229g | -
y200027: dATP:cytidine 5'-phosphotransferase | cytidine + dATP ⇌ CMP + dADP + H+ | cytoplasm | 2.7.1.48 | YALI0E31009g | -
y200029: dGTP:uridine 5'-phosphotransferase | dGTP + uridine ⇌ dGDP + H+ + UMP | cytoplasm | 2.7.1.48 | YALI0E31009g | -
y000798: nucleoside diphosphate kinase | ATP + dGDP → ADP + dGTP | cytoplasm | 2.7.4.6 | YALI0F09229g | -
y200030: dGTP:cytidine 5'-phosphotransferase | cytidine + dGTP ⇌ CMP + dGDP + H+ | cytoplasm | 2.7.1.48 | YALI0E31009g | -
y200032: dTTP:uridine 5'-phosphotransferase | dTTP + uridine ⇌ dTDP + H+ + UMP | cytoplasm | 2.7.1.48 | YALI0E31009g | -
y000799: nucleoside diphosphate kinase | ATP + dTDP → ADP + dTTP | cytoplasm | 2.7.4.6 | YALI0F09229g | -
y200031: dTTP:cytidine 5'-phosphotransferase | cytidine + dTTP ⇌ CMP + dTDP + H+ | cytoplasm | 2.7.1.48 | YALI0E31009g | -
y300074: dTDP phosphohydrolase | dTDP + H2O → dTMP + H+ + phosphate | cytoplasm | 3.6.1.5 | YALI0C19712g | -
y000363: dTMP kinase | ATP + dTMP → ADP + dTDP | cytoplasm | 2.7.4.9 | YALI0C13354g | -
y300075: dTTP nucleotidohydrolase | dTTP + H2O → dTDP + H+ + phosphate | cytoplasm | 3.6.1.5 | YALI0C19712g | -
y200033: dCTP:uridine 5'-phosphotransferase | dCTP + uridine ⇌ dCDP + H+ + UMP | cytoplasm | 2.7.1.48 | YALI0E31009g | -
y000797: nucleoside diphosphate kinase | ATP + dCDP → ADP + dCTP | cytoplasm | 2.7.4.6 | YALI0F09229g | -
y000327: dCTP deaminase | dCTP + H+ + H2O → ammonium + dUTP | cytoplasm | 3.5.4.12 | YALI0C23210g | -
y000364: dUTP diphosphatase | dUTP + H2O → diphosphate + dUMP + H+ | cytoplasm | 3.6.1.23 | YALI0F19448g | -
y000326: dCMP deaminase | dCMP + H+ + H2O ⇌ ammonium + dUMP | cytoplasm | 3.5.4.12 | YALI0C23210g | -
y001045: thymidylate synthase | 5,10-methylenetetrahydrofolate + dUMP → dihydrofolic acid + dTMP | cytoplasm | 2.1.1.45 | YALI0C10901g | -
y001079: uridylate kinase (dUMP) | ATP + dUMP → ADP + dUDP | cytoplasm | 2.7.4.14 | YALI0F09339g | -
y000803: nucleoside diphosphate kinase | ATP + dUDP ⇌ ADP + dUTP | cytoplasm | 2.7.4.6 | YALI0F09229g | -
y200034: dUTP:uridine 5'-phosphotransferase | dUTP + uridine ⇌ dUDP + H+ + UMP | cytoplasm | 2.7.1.48 | YALI0E31009g | -
y200036: dUTP:cytidine 5'-phosphotransferase | cytidine + dUTP ⇌ CMP + dUDP + H+ | cytoplasm | 2.7.1.48 | YALI0E31009g | -
y200035: dCTP:cytidine 5'-phosphotransferase | cytidine + dCTP ⇌ CMP + dCDP + H+ | cytoplasm | 2.7.1.48 | YALI0E31009g | -
y001078: uridine kinase (GTP:uridine) | GTP + uridine → GDP + H+ + UMP | cytoplasm | 2.7.1.48 | YALI0E31009g | -
y004045: uridine hydrolase | H2O + uridine → D-ribose + uracil | cytoplasm | 3.2.2.3 | YALI0F03597g | 23670538
y001074: uracil phosphoribosyltransferase | PRPP + uracil → diphosphate + UMP | cytoplasm | 2.4.2.9 | YALI0F31273g | -
y000315: cytidine kinase (GTP) | cytidine + GTP → CMP + GDP + H+ | cytoplasm | 2.7.1.48 | YALI0E31009g | -
y000318: cytosine deaminase | cytosine + H+ + H2O → ammonium + uracil | cytoplasm | 3.5.4.1 | YALI0F22517g | -
y000329: deoxycytidine deaminase | deoxycytidine + H+ + H2O → 2'-deoxyuridine + ammonium | cytoplasm | 3.5.4.5 | YALI0D17072g | -
y000453: dihydoorotic acid dehydrogenase | (S)-dihydroorotate + fumarate → orotate + succinate | cytoplasm | 1.3.98.1 | YALI0D18920g | 1409592
y000820: orotate phosphoribosyltransferase | diphosphate + orotidine 5'-(dihydrogen phosphate) ⇌ orotate + PRPP | cytoplasm | 2.4.2.10 | YALI0F21527g | -
y000676: L-allo-threonine dehydrogenase | L-allothreonine + NADP(+) ⇌ H+ + L-2-amino-3-oxobutanoate + NADPH | cytoplasm | 1.1.1.381 | YALI0C07414g | 12535615
y000690: L-serine dehydrogenase | L-serine + NADP(+) → H+ + L-alpha-formylglycine + NADPH | cytoplasm | 1.1.1.381 | YALI0C07414g | 12535615
y000788: nucleoside diphosphatase | ADP + H2O → AMP + H+ + phosphate | cytoplasm | 3.6.1.5 | YALI0C19712g | 10409709
y000789: nucleoside diphosphatase | GDP + H2O → GMP + H+ + phosphate | cytoplasm | 3.6.1.5 | YALI0C19712g | 10409709
y000790: nucleoside diphosphatase | H2O + UDP → H+ + phosphate + UMP | cytoplasm | 3.6.1.5 | YALI0C19712g | 10409709
y000800: nucleoside diphosphate kinase | ATP + GDP → ADP + GTP | cytoplasm | 2.7.4.6 | YALI0F09229g | -
y000802: nucleoside diphosphate kinase | ATP + dIDP ⇌ ADP + dITP | cytoplasm | 2.7.4.6 | YALI0F09229g | -
y000804: nucleoside triphosphatase | GTP + H2O → GDP + H+ + phosphate | cytoplasm | 3.6.1.5 | YALI0C19712g | 10409709
y000811: nucleoside-diphosphate kinase (ATP:UDP) | ATP + UDP → ADP + UTP | cytoplasm | 2.7.4.6 | YALI0F09229g | -
y000306: CTP synthase (glutamine) | ATP + H2O + L-glutamine + UTP → ADP + CTP + 2 H+ + L-glutamate + phosphate | cytoplasm | 6.3.4.2 | YALI0B05368g | -
y000806: nucleoside triphosphatase | CTP + H2O → CDP + H+ + phosphate | cytoplasm | 3.6.1.5 | YALI0C19712g | -
y000792: nucleoside diphosphatase | CDP + H2O → CMP + H+ + phosphate | cytoplasm | 3.6.1.5 | YALI0C19712g | -
y000795: nucleoside diphosphate kinase | ATP + CDP → ADP + CTP | cytoplasm | 2.7.4.6 | YALI0F09229g | -
y000976: ribonucleotide reductase | CDP + TRX1 → dCDP + H2O + TRX1 disulphide | cytoplasm | 1.17.4.1 | YALI0B03630g or YALI0D03333g or YALI0F31735g | -
y000307: CTP synthase (NH3) | ammonium + ATP + UTP → ADP + CTP + 2 H+ + phosphate | cytoplasm | 6.3.4.2 | YALI0B05368g | -
y000805: nucleoside triphosphatase | H2O + UTP → H+ + phosphate + UDP | cytoplasm | 3.6.1.5 | YALI0C19712g | 10409709
y200023: UTP:cytidine 5'-phosphotransferase | cytidine + UTP ⇌ CMP + H+ + UDP | cytoplasm | 2.7.1.48 | YALI0E31009g | -
y300069: Uridine triphosphate pyrophosphohydrolase | H2O + UTP → diphosphate + H+ + UMP | cytoplasm | 3.6.1.19 | YALI0B22924g | -
y000821: orotidine-5'-phosphate decarboxylase | H+ + orotidine 5'-(dihydrogen phosphate) → carbon dioxide + UMP | cytoplasm | 4.1.1.23 | YALI0E26741g | -
y000943: purine-nucleoside phosphorylase | nicotinamide ribose + phosphate → alpha-D-ribose 1-phosphate + H+ + nicotinamide | cytoplasm | 2.4.2.1, 2.4.2.28, 3.2.2.3 | YALI0F03597g and YALI0B13420g and YALI0F30129g | 17482543
y000949: guanosine phosphorylase | guanosine + phosphate ⇌ alpha-D-ribose 1-phosphate + guanine | cytoplasm | 2.4.2.1 | YALI0F30129g | 23670538
y000951: inosine phosphorylase | inosine + phosphate ⇌ alpha-D-ribose 1-phosphate + hypoxanthine | cytoplasm | 2.4.2.1 | YALI0F30129g | 23670538
y000950: guanosine phosphorylase | guanosine + phosphate ⇌ alpha-D-ribose 1-phosphate + guanine | mitochondrion | 2.4.2.1 | YALI0F30129g | 23670538
y000974: ribonucleotide reductase | ADP + TRX1 → dADP + H2O + TRX1 disulphide | cytoplasm | 1.17.4.1 | YALI0B03630g or YALI0D03333g or YALI0F31735g | -
y000975: ribonucleotide reductase | ADP + TRX1 → dADP + H2O + TRX1 disulphide | nucleus | 1.17.4.1 | YALI0B03630g or YALI0D03333g or YALI0F31735g | -
y000977: ribonucleotide reductase | CDP + TRX1 → dCDP + H2O + TRX1 disulphide | nucleus | 1.17.4.1 | YALI0B03630g or YALI0D03333g or YALI0F31735g | -
y000978: ribonucleotide reductase | GDP + TRX1 → dGDP + H2O + TRX1 disulphide | cytoplasm | 1.17.4.1 | YALI0B03630g or YALI0D03333g or YALI0F31735g | -
y000979: ribonucleotide reductase | GDP + TRX1 → dGDP + H2O + TRX1 disulphide | nucleus | 1.17.4.1 | YALI0B03630g or YALI0D03333g or YALI0F31735g | -
y001073: UMP kinase | ATP + UMP → ADP + UDP | nucleus | 2.7.4.14 | YALI0F09339g | -
y001080: uridylate kinase (dUMP) | ATP + dUMP → ADP + dUDP | nucleus | 2.7.4.14 | YALI0F09339g | -
y200020: ribonucleotide reductase | UDP + TRX1 → dUDP + H2O + TRX1-disulphide | cytoplasm | 1.17.4.1 | YALI0F31735g or (YALI0B03630g and YALI0F01496g) | -
y200021: ribonucleotide reductase | UDP [nucleus] + TRX1 [nucleus] → dUDP [nucleus] + H2O [cytoplasm] + TRX1-disulphide [nucleus] | several | 1.17.4.1 | YALI0F31735g or (YALI0B03630g and YALI0F01496g) | -
y200022: ATP:cytidine 5'-phosphotransferase | ATP + cytidine ⇌ ADP + CMP + H+ | cytoplasm | 2.7.1.48 | YALI0E31009g | -